One subsystem of Lactobacillus crispatus strain UMNLC2 (Tjmoutinho/Lactobacillus), a genome-scale metabolic model of Lactobacillus crispatus: 7 reactions and 4 genes.
The model file names no subsystems; reactions are grouped by the subsystem or pathway that their identifiers have in BiGG, VMH, KEGG or MetaCyc, so a group may be only a fragment of its pathway.

1. N6-Acetyl-LL-2,6-diaminoheptanedioate amidohydrolase, EC 3.5.1.47
   H2O + N-acetyl-LL-2,6-diaminopimelate ⇌ Acetate + LL-2,6-Diaminopimelate  (cytosol)
   Genes: 47770__SBML_DOTBSBML_DOT__peg_._7

2. LL-2,6-Diaminoheptanedioate 2-epimerase, EC 5.1.1.7
   LL-2,6-Diaminopimelate ⇌ meso-2,6-Diaminopimelate  (cytosol)
   Genes: 47770__SBML_DOTBSBML_DOT__peg_._11

3. meso-2,6-diaminoheptanedioate carboxy-lyase (L-lysine-forming), EC 4.1.1.20
   H+ + meso-2,6-Diaminopimelate → CO2 + L-Lysine  (cytosol)
   Genes: 47770__SBML_DOTBSBML_DOT__peg_._9

4. UDP-N-acetylmuramoyl-L-alanyl-D-glutamate:(L)-meso-2,6-diaminoheptanedioate gamma-ligase (ADP-forming), EC 6.3.2.13
   ATP + meso-2,6-Diaminopimelate + UDP-N-acetylmuramoyl-L-alanyl-D-glutamate → ADP + Phosphate + H+ + UDP-N-acetylmuramoyl-L-alanyl-D-gamma-glutamyl-meso-2-6-diaminopimelate  (cytosol)

5. UDP-N-acetylmuramoyl-L-alanyl-D-glutamyl-meso-2,6-diaminoheptanedioate:D-alanyl-D-alanine ligase(ADP-forming), EC 6.3.2.10, 6.3.2.15
   ATP + Ala-Ala + UDP-N-acetylmuramoyl-L-alanyl-D-gamma-glutamyl-meso-2-6-diaminopimelate → ADP + Phosphate + H+ + UDP-N-acetylmuramoyl-L-alanyl-D-glutamyl-6-carboxy-L-lysyl-D-alanyl- D-alanine  (cytosol)

6. rxn03012, EC 3.5.99.-
   L-2-Amino-6-oxopimelate → H2O + H+ + tetrahydrodipicolinate  (cytosol)

7. Acetyl-CoA:L-2,3,4,5-tetrahydrodipicolinate N2-acetyltransferase, EC 2.3.1.89
   H2O + Acetyl-CoA + tetrahydrodipicolinate ⇌ CoA + L-2-Acetamido-6-oxopimelate  (cytosol)
   Genes: 47770__SBML_DOTBSBML_DOT__peg_._8

Genes: 47770__SBML_DOTBSBML_DOT__peg_._8, 47770__SBML_DOTBSBML_DOT__peg_._11, 47770__SBML_DOTBSBML_DOT__peg_._7, 47770__SBML_DOTBSBML_DOT__peg_._9

Subsystem: Lysine biosynthesis